A KEGG organism pathway
Organism: Frondihabitans sp. PAMC 28766 (Prokaryotes > Bacteria > Actinomycetota > Frondihabitans)
Derived from the reference map by orthology, which does not show that the pathway is active here.

Reaction sequence 1
1) beta-D-Glucose 6-phosphate => D-Glucono-1,5-lactone 6-phosphate. beta-D-Glucose 6-phosphate + NADP+ <=> D-Glucono-1,5-lactone 6-phosphate + NADPH + H+ (R02736, EC 1.1.1.363, 1.1.1.49). Catalysed by glucose-6-phosphate 1-dehydrogenase: AX769_12740, AX769_14380. Alternatively: beta-D-Glucose 6-phosphate + NAD+ <=> D-Glucono-1,5-lactone 6-phosphate + NADH + H+ (R10907, EC 1.1.1.363). Catalysed by glucose-6-phosphate 1-dehydrogenase: AX769_12740, AX769_14380.
2) D-Glucono-1,5-lactone 6-phosphate => 6-Phospho-D-gluconate. D-Glucono-1,5-lactone 6-phosphate + H2O <=> 6-Phospho-D-gluconate (R02035, EC 3.1.1.31). Catalysed by 6-phosphogluconolactonase: AX769_12750; 6-phosphogluconolactonase: AX769_02030.
3) 6-Phospho-D-gluconate => D-Ribulose 5-phosphate. 6-Phospho-D-gluconate + NADP+ <=> D-Ribulose 5-phosphate + CO2 + NADPH + H+ (R01528, EC 1.1.1.44). Catalysed by 6-phosphogluconate dehydrogenase: AX769_04210, AX769_08635. Alternatively: 6-Phospho-D-gluconate + NAD+ <=> D-Ribulose 5-phosphate + CO2 + NADH + H+ (R10221, EC 1.1.1.343). Catalysed by 6-phosphogluconate dehydrogenase: AX769_04210, AX769_08635.
4) D-Ribulose 5-phosphate <=> D-Xylulose 5-phosphate (R01529, EC 5.1.3.1). Catalysed by ribulose-phosphate 3-epimerase: AX769_12935.
5) From the product of step 3: D-Ribulose 5-phosphate <=> D-Ribose 5-phosphate. D-Ribose 5-phosphate <=> D-Ribulose 5-phosphate (R01056, EC 5.3.1.6). Catalysed by ribose 5-phosphate isomerase B: AX769_09845, AX769_17345.
6) D-Ribose 5-phosphate + D-Xylulose 5-phosphate <=> Sedoheptulose 7-phosphate + D-Glyceraldehyde 3-phosphate. Sedoheptulose 7-phosphate + D-Glyceraldehyde 3-phosphate <=> D-Ribose 5-phosphate + D-Xylulose 5-phosphate (R01641, EC 2.2.1.1). Catalysed by transketolase: AX769_12725.
7) Sedoheptulose 7-phosphate + D-Glyceraldehyde 3-phosphate <=> D-Erythrose 4-phosphate + D-Fructose 6-phosphate (R08575, EC 2.2.1.2). Catalysed by transaldolase: AX769_07480, AX769_12730.
8) D-Erythrose 4-phosphate + D-Xylulose 5-phosphate <=> D-Fructose 6-phosphate + D-Glyceraldehyde 3-phosphate. D-Fructose 6-phosphate + D-Glyceraldehyde 3-phosphate <=> D-Erythrose 4-phosphate + D-Xylulose 5-phosphate (R01067, EC 2.2.1.1). Catalysed by transketolase: AX769_12725.
9) D-Fructose 6-phosphate <=> alpha-D-Glucose 6-phosphate. alpha-D-Glucose 6-phosphate <=> D-Fructose 6-phosphate (R13199, EC 5.3.1.9). Catalysed by glucose-6-phosphate isomerase: AX769_03290, AX769_12735.
10) alpha-D-Glucose 6-phosphate <=> beta-D-Glucose 6-phosphate (R02739, EC 5.3.1.9). Catalysed by glucose-6-phosphate isomerase: AX769_03290, AX769_12735.

Reaction sequence 2
1) alpha-D-Glucose => alpha-D-Glucose 6-phosphate. ATP + alpha-D-Glucose <=> ADP + alpha-D-Glucose 6-phosphate (R01786, EC 2.7.1.2). Catalysed by glucokinase: AX769_06910; glucokinase: AX769_06495, AX769_08390, AX769_09250, AX769_11880, AX769_17595. Alternatively: Polyphosphate + alpha-D-Glucose <=> Polyphosphate + alpha-D-Glucose 6-phosphate (R02189, EC 2.7.1.63). Catalysed by polyphosphate glucokinase: AX769_13485.
2) alpha-D-Glucose 6-phosphate <=> D-Fructose 6-phosphate. Reaction R13199 (AX769_03290, AX769_12735), as in step 9 of reaction sequence 1.
3) D-Fructose 6-phosphate => D-Fructose 1,6-bisphosphate. ATP + D-Fructose 6-phosphate <=> ADP + D-Fructose 1,6-bisphosphate (R00756, EC 2.7.1.11). Catalysed by ATP-dependent phosphofructokinase / diphosphate-dependent phosphofructokinase: AX769_04690.
4) D-Fructose 1,6-bisphosphate <=> Glycerone phosphate + D-Glyceraldehyde 3-phosphate (R01068, EC 4.1.2.13). Catalysed by fructose-bisphosphate aldolase, class II: AX769_08825, AX769_12495, AX769_17610.
5) Glycerone phosphate <=> D-Glyceraldehyde 3-phosphate. D-Glyceraldehyde 3-phosphate <=> Glycerone phosphate (R01015, EC 5.3.1.1). Catalysed by triosephosphate isomerase (TIM): AX769_07125.
6) D-Glyceraldehyde 3-phosphate <=> 3-Phospho-D-glyceroyl phosphate. D-Glyceraldehyde 3-phosphate + Orthophosphate + NAD+ <=> 3-Phospho-D-glyceroyl phosphate + NADH + H+ (R01061, EC 1.2.1.12). Catalysed by glyceraldehyde 3-phosphate dehydrogenase (phosphorylating): AX769_04385, AX769_12775.
7) 3-Phospho-D-glyceroyl phosphate <=> 3-Phospho-D-glycerate. ATP + 3-Phospho-D-glycerate <=> ADP + 3-Phospho-D-glyceroyl phosphate (R01512, EC 2.7.2.3). Catalysed by phosphoglycerate kinase: pgk (AX769_12770).
8) 3-Phospho-D-glycerate <=> 2-Phospho-D-glycerate. 2-Phospho-D-glycerate <=> 3-Phospho-D-glycerate (R01518, EC 5.4.2.11). Catalysed by 2,3-bisphosphoglycerate-dependent phosphoglycerate mutase: AX769_06795.
9) 2-Phospho-D-glycerate <=> Phosphoenolpyruvate. 2-Phospho-D-glycerate <=> Phosphoenolpyruvate + H2O (R00658, EC 4.2.1.11). Catalysed by enolase 1/2/3: eno (AX769_08670).
10) Phosphoenolpyruvate => Pyruvate. ATP + Pyruvate <=> ADP + Phosphoenolpyruvate (R00200, EC 2.7.1.40). Catalysed by pyruvate kinase: AX769_12865.

Reaction sequence 3
1) Oxaloacetate + Acetyl-CoA <=> Citrate. Citrate + CoA <=> Acetyl-CoA + H2O + Oxaloacetate (R00351, EC 2.3.3.1). Catalysed by citrate synthase: AX769_04470, AX769_09100.
2) Citrate => Isocitrate. Citrate <=> cis-Aconitate + H2O (R01325, EC 4.2.1.3). Catalysed by aconitate hydratase: acnA (AX769_13325). Then: Isocitrate <=> cis-Aconitate + H2O (R01900, EC 4.2.1.3). Catalysed by aconitate hydratase: acnA. Alternatively: Citrate <=> Isocitrate (R01324, EC 4.2.1.3). Catalysed by aconitate hydratase: acnA.
3) Isocitrate => 2-Oxoglutarate. Isocitrate + NADP+ <=> Oxalosuccinate + NADPH + H+ (R01899, EC 1.1.1.42). Catalysed by isocitrate dehydrogenase: AX769_06490, AX769_13700. Then: Oxalosuccinate <=> 2-Oxoglutarate + CO2 (R00268, EC 1.1.1.42). Catalysed by isocitrate dehydrogenase: AX769_06490, AX769_13700. Alternatively: Isocitrate + NADP+ <=> 2-Oxoglutarate + CO2 + NADPH + H+ (R00267, EC 1.1.1.42). Catalysed by isocitrate dehydrogenase: AX769_06490, AX769_13700.

Reaction sequence 4
1) L-Serine => O-Acetyl-L-serine. L-Serine + Acetyl-CoA <=> O-Acetyl-L-serine + CoA (R00586, EC 2.3.1.30). Catalysed by serine O-acetyltransferase: AX769_20385.
2) O-Acetyl-L-serine + Hydrogen sulfide => L-Cysteine. O-Acetyl-L-serine + Hydrogen sulfide <=> L-Cysteine + Acetate (R00897, EC 2.5.1.47). Catalysed by cysteine synthase: AX769_16200.

Reaction sequence 5
1) Acetyl-CoA <=> Acetyl phosphate. Acetyl-CoA + Orthophosphate <=> CoA + Acetyl phosphate (R00230, EC 2.3.1.8). Catalysed by phosphate acetyltransferase: AX769_18625.
2) Acetyl phosphate <=> Acetate. ATP + Acetate <=> ADP + Acetyl phosphate (R00315, EC 2.7.2.1). Catalysed by acetate kinase: AX769_18620.

Reaction sequence 6 (genes listed for only part of it)
1) CO2 + D-Ribulose 1,5-bisphosphate => 3-Phospho-D-glycerate. Reaction R00024. No gene is listed for this step.
2) 3-Phospho-D-glycerate <=> 3-Phospho-D-glyceroyl phosphate. Reaction R01512 (pgk), as in step 7 of reaction sequence 2.
3) 3-Phospho-D-glyceroyl phosphate <=> D-Glyceraldehyde 3-phosphate. Reaction R01061 (AX769_04385, AX769_12775), as in step 6 of reaction sequence 2.
4) D-Glyceraldehyde 3-phosphate <=> Glycerone phosphate. Reaction R01015 (AX769_07125), as in step 5 of reaction sequence 2.
5) D-Glyceraldehyde 3-phosphate + Glycerone phosphate <=> D-Fructose 1,6-bisphosphate. Reaction R01068 (AX769_08825, AX769_12495, AX769_17610), as in step 4 of reaction sequence 2.
6) D-Fructose 1,6-bisphosphate => D-Fructose 6-phosphate. D-Fructose 1,6-bisphosphate + H2O <=> D-Fructose 6-phosphate + Orthophosphate (R00762, EC 3.1.3.11). Catalysed by fructose-1,6-bisphosphatase II: glpX (AX769_07320), glpX (AX769_08840).
7) D-Fructose 6-phosphate + D-Glyceraldehyde 3-phosphate <=> D-Erythrose 4-phosphate + D-Xylulose 5-phosphate. Reaction R01067 (AX769_12725), as in step 8 of reaction sequence 1.
8) D-Erythrose 4-phosphate + Glycerone phosphate => Sedoheptulose 1,7-bisphosphate. Sedoheptulose 1,7-bisphosphate <=> Glycerone phosphate + D-Erythrose 4-phosphate (R01829, EC 4.1.2.13). Catalysed by fructose-bisphosphate aldolase, class II: AX769_08825, AX769_12495, AX769_17610.
9) From the product of step 7: D-Erythrose 4-phosphate + D-Fructose 6-phosphate <=> Sedoheptulose 7-phosphate + D-Glyceraldehyde 3-phosphate. Reaction R08575 (AX769_07480, AX769_12730), as in step 7 of reaction sequence 1.
10) From the product of step 8: Sedoheptulose 1,7-bisphosphate => Sedoheptulose 7-phosphate. Reaction R01845. No gene is listed for this step.
11) Sedoheptulose 7-phosphate + D-Glyceraldehyde 3-phosphate <=> D-Ribose 5-phosphate + D-Xylulose 5-phosphate. Reaction R01641 (AX769_12725), as in step 6 of reaction sequence 1.
12) D-Ribose 5-phosphate <=> D-Ribulose 5-phosphate. Reaction R01056 (AX769_09845, AX769_17345), as in step 5 of reaction sequence 1.
13) From the product of step 11: D-Xylulose 5-phosphate <=> D-Ribulose 5-phosphate. Reaction R01529 (AX769_12935), as in step 4 of reaction sequence 1.
14) D-Ribulose 5-phosphate => D-Ribulose 1,5-bisphosphate. Reaction R01523. No gene is listed for this step.

Reaction sequence 7 (genes listed for only part of it)
1) Acetyl-CoA + Oxaloacetate <=> Citrate. Reaction R00351 (AX769_04470, AX769_09100), as in step 1 of reaction sequence 3.
2) Citrate => Isocitrate. Reaction R01325 (acnA), as in step 2 of reaction sequence 3. Then: Reaction R01900 (acnA), as in step 2 of reaction sequence 3. Alternatively: Reaction R01324 (acnA), as in step 2 of reaction sequence 3.
3) Isocitrate => 2-Oxoglutarate. Reaction R01899 (AX769_06490, AX769_13700), as in step 3 of reaction sequence 3. Then: Reaction R00268 (AX769_06490, AX769_13700), as in step 3 of reaction sequence 3. Alternatively: Reaction R00267 (AX769_06490, AX769_13700), as in step 3 of reaction sequence 3.
4) 2-Oxoglutarate + Enzyme N6-(lipoyl)lysine => [Dihydrolipoyllysine-residue succinyltransferase] S-succinyldihydrolipoyllysine. 2-Oxoglutarate + Thiamin diphosphate <=> 3-Carboxy-1-hydroxypropyl-ThPP + CO2 (R00621, EC 1.2.4.2). Catalysed by multifunctional 2-oxoglutarate metabolism enzyme: kgd (AX769_15150). Then: 3-Carboxy-1-hydroxypropyl-ThPP + Enzyme N6-(lipoyl)lysine <=> [Dihydrolipoyllysine-residue succinyltransferase] S-succinyldihydrolipoyllysine + Thiamin diphosphate (R03316, EC 1.2.4.2). Catalysed by multifunctional 2-oxoglutarate metabolism enzyme: kgd. Alternatively: 2-Oxoglutarate + Enzyme N6-(lipoyl)lysine <=> [Dihydrolipoyllysine-residue succinyltransferase] S-succinyldihydrolipoyllysine + CO2 (R01700, EC 1.2.4.2). Catalysed by multifunctional 2-oxoglutarate metabolism enzyme: kgd.
5) [Dihydrolipoyllysine-residue succinyltransferase] S-succinyldihydrolipoyllysine => Succinyl-CoA + Enzyme N6-(dihydrolipoyl)lysine. Succinyl-CoA + Enzyme N6-(dihydrolipoyl)lysine <=> CoA + [Dihydrolipoyllysine-residue succinyltransferase] S-succinyldihydrolipoyllysine (R02570, EC 2.3.1.61). Catalysed by multifunctional 2-oxoglutarate metabolism enzyme: kgd.
6) Enzyme N6-(dihydrolipoyl)lysine => Enzyme N6-(lipoyl)lysine. Enzyme N6-(dihydrolipoyl)lysine + NAD+ <=> Enzyme N6-(lipoyl)lysine + NADH + H+ (R07618, EC 1.8.1.4). Catalysed by dihydrolipoyl dehydrogenase: AX769_13410.
7) Succinyl-CoA <=> Succinate. ATP + Succinate + CoA <=> ADP + Orthophosphate + Succinyl-CoA (R00405, EC 6.2.1.5). Catalysed by succinyl-CoA synthetase alpha subunit: AX769_06380; succinyl-CoA synthetase beta subunit: AX769_06375.
8) Succinate <=> Fumarate. Quinone + Succinate <=> Hydroquinone + Fumarate (R02164, EC 1.3.5.1). Catalysed by succinate dehydrogenase flavoprotein subunit: AX769_18345; succinate dehydrogenase iron-sulfur subunit: AX769_18350; succinate dehydrogenase cytochrome b subunit: AX769_18335; succinate dehydrogenase membrane anchor subunit: AX769_18340.
9) Fumarate <=> (S)-Malate. Reaction R01082. No gene is listed for this step.
10) (S)-Malate => Oxaloacetate. (S)-Malate + Quinone <=> Oxaloacetate + Hydroquinone (R00361, EC 1.1.5.4). Catalysed by malate dehydrogenase (quinone): AX769_18580.

Reaction sequence 8 (genes listed for only part of it)
1) Glycine + Lipoylprotein => [Protein]-S8-aminomethyldihydrolipoyllysine + CO2. Reaction R03425. No gene is listed for this step.
2) [Protein]-S8-aminomethyldihydrolipoyllysine + Tetrahydrofolate <=> Dihydrolipoylprotein + 5,10-Methylenetetrahydrofolate + Ammonia (R04125, EC 2.1.2.10). Catalysed by glycine cleavage system T protein (aminomethyltransferase): AX769_09030.
3) Dihydrolipoylprotein => Lipoylprotein. Dihydrolipoylprotein + NAD+ <=> Lipoylprotein + NADH + H+ (R03815, EC 1.8.1.4). Catalysed by dihydrolipoyl dehydrogenase: AX769_13410.
4) From the substrate of step 2: Glycine + Tetrahydrofolate => Ammonia + 5,10-Methylenetetrahydrofolate. Glycine + Tetrahydrofolate + NAD+ <=> 5,10-Methylenetetrahydrofolate + Ammonia + CO2 + NADH + H+ (R01221, EC 1.4.1.27). Catalysed by dihydrolipoyl dehydrogenase: AX769_13410; glycine cleavage system T protein (aminomethyltransferase): AX769_09030; glycine cleavage system H protein: AX769_09035.

Reaction sequence 9 (genes listed for only part of it)
1) 3-Phospho-D-glycerate => 3-Phosphonooxypyruvate. Reaction R01513. No gene is listed for this step.
2) 3-Phosphonooxypyruvate => O-Phospho-L-serine. O-Phospho-L-serine + 2-Oxoglutarate <=> 3-Phosphonooxypyruvate + L-Glutamate (R04173, EC 2.6.1.52). Catalysed by phosphoserine aminotransferase: AX769_07100.
3) O-Phospho-L-serine => L-Serine. O-Phospho-L-serine + H2O <=> L-Serine + Orthophosphate (R00582, EC 3.1.3.3). Catalysed by phosphoserine phosphatase: AX769_12645.

Further reactions
- Acetyl-CoA => Malonyl-CoA. ATP + Acetyl-CoA + HCO3- <=> ADP + Orthophosphate + Malonyl-CoA (R00742, EC 6.4.1.2). Catalysed by acetyl-CoA/propionyl-CoA/long-chain acyl-CoA carboxylase, biotin carboxylase, biotin carboxyl carrier protein: AX769_18255.
- Propanoyl-CoA => (S)-Methylmalonyl-CoA. ATP + Propanoyl-CoA + HCO3- <=> ADP + Orthophosphate + (S)-Methylmalonyl-CoA (R01859, EC 6.4.1.3). Catalysed by acetyl-CoA/propionyl-CoA/long-chain acyl-CoA carboxylase, biotin carboxylase, biotin carboxyl carrier protein: AX769_18255; propionyl-CoA/long-chain acyl-CoA carboxylase carboxyl transferase subunit: AX769_18220.
- Acetoacetyl-CoA <=> Acetyl-CoA. 2 Acetyl-CoA <=> CoA + Acetoacetyl-CoA (R00238, EC 2.3.1.9). Catalysed by acetyl-CoA C-acetyltransferase: AX769_11600.
- Pyruvate => Oxaloacetate. ATP + Pyruvate + HCO3- <=> ADP + Orthophosphate + Oxaloacetate (R00344, EC 6.4.1.1). Catalysed by pyruvate carboxylase: AX769_00765, AX769_11865.
- Glycine => L-Serine. 5,10-Methylenetetrahydrofolate + Glycine + H2O <=> Tetrahydrofolate + L-Serine (R00945, EC 2.1.2.1). Catalysed by glycine hydroxymethyltransferase: AX769_06680.
- Acetate => Acetyl-CoA. ATP + Acetate + CoA <=> AMP + Diphosphate + Acetyl-CoA (R00235, EC 6.2.1.1). Catalysed by acetyl-CoA synthetase: AX769_18525.
- 10-Formyltetrahydrofolate => 5,10-Methenyltetrahydrofolate. 5,10-Methenyltetrahydrofolate + H2O <=> 10-Formyltetrahydrofolate + H+ (R01655, EC 3.5.4.9). Catalysed by methylenetetrahydrofolate dehydrogenase (NADP+) / methenyltetrahydrofolate cyclohydrolase: AX769_06685.
- 5,10-Methenyltetrahydrofolate => 5,10-Methylenetetrahydrofolate. 5,10-Methylenetetrahydrofolate + NADP+ <=> 5,10-Methenyltetrahydrofolate + NADPH (R01220, EC 1.5.1.5). Catalysed by methylenetetrahydrofolate dehydrogenase (NADP+) / methenyltetrahydrofolate cyclohydrolase: AX769_06685.
- Propanoyl-CoA => Propenoyl-CoA. Propanoyl-CoA + Oxygen <=> Propenoyl-CoA + Hydrogen peroxide (R12356, EC 1.3.3.6). Catalysed by acyl-CoA oxidase: AX769_12310.
- 3-Oxopropanoate => Acetyl-CoA. 3-Oxopropanoate + CoA + NAD+ <=> Acetyl-CoA + CO2 + NADH + H+ (R00705, EC 1.2.1.18, 1.2.1.27). Catalysed by malonate-semialdehyde dehydrogenase (acetylating) / methylmalonate-semialdehyde dehydrogenase: AX769_07510, AX769_18860.
- 3-Oxopropanoate => Acetyl-CoA. 3-Oxopropanoate + CoA + NADP+ <=> Acetyl-CoA + CO2 + NADPH + H+ (R00706, EC 1.2.1.18). Catalysed by malonate-semialdehyde dehydrogenase (acetylating) / methylmalonate-semialdehyde dehydrogenase: AX769_07510, AX769_18860.
- 2-Dehydro-3-deoxy-6-phospho-D-gluconate <=> D-Glyceraldehyde 3-phosphate + Pyruvate (R05605, EC 4.1.2.14). Catalysed by 2-dehydro-3-deoxyphosphogluconate aldolase / (4S)-4-hydroxy-2-oxoglutarate aldolase: AX769_09230.
- D-Ribose 5-phosphate <=> 5-Phospho-alpha-D-ribose 1-diphosphate. ATP + D-Ribose 5-phosphate <=> AMP + 5-Phospho-alpha-D-ribose 1-diphosphate (R01049, EC 2.7.6.1). Catalysed by ribose-phosphate pyrophosphokinase: AX769_08585, AX769_17860.
- L-threo-3-Methylaspartate => Mesaconate. L-threo-3-Methylaspartate <=> Mesaconate + Ammonia (R03696, EC 4.3.1.2). Catalysed by methylaspartate ammonia-lyase: AX769_17710.
- (Z)-But-2-ene-1,2,3-tricarboxylate <=> (2S,3R)-3-Hydroxybutane-1,2,3-tricarboxylate. (2S,3R)-3-Hydroxybutane-1,2,3-tricarboxylate <=> (Z)-But-2-ene-1,2,3-tricarboxylate + H2O (R04425, EC 4.2.1.99). Catalysed by aconitate hydratase A / 2-methylisocitrate dehydratase: acnA.
- Pyruvate => Acetyl-CoA. Pyruvate + CoA + NAD+ <=> Acetyl-CoA + CO2 + NADH + H+ (R00209, EC 1.2.1.104). Catalysed by pyruvate dehydrogenase E1 component: AX769_13720; dihydrolipoyl dehydrogenase: AX769_13410; pyruvate dehydrogenase E2 component (dihydrolipoyllysine-residue acetyltransferase): AX769_13415.
- Butanoyl-CoA => Crotonoyl-CoA. Butanoyl-CoA + FAD <=> FADH2 + Crotonoyl-CoA (R01175, EC 1.3.3.6). Catalysed by acyl-CoA oxidase: AX769_12310.
- (S)-3-Hydroxybutanoyl-CoA <=> Acetoacetyl-CoA. (S)-3-Hydroxybutanoyl-CoA + NADP+ <=> Acetoacetyl-CoA + NADPH + H+ (R01976, EC 1.1.1.157). Catalysed by 3-hydroxybutyryl-CoA dehydrogenase: AX769_17355.
- 2-Oxoglutarate => Succinyl-CoA. 2-Oxoglutarate + CoA + NAD+ <=> Succinyl-CoA + CO2 + NADH + H+ (R08549, EC 1.2.1.105). Catalysed by dihydrolipoyl dehydrogenase: AX769_13410; multifunctional 2-oxoglutarate metabolism enzyme: kgd.
- alpha-D-Glucose 6-phosphate <=> beta-D-Fructose 6-phosphate (R02740, EC 5.3.1.9). Catalysed by glucose-6-phosphate isomerase: AX769_03290, AX769_12735.
- L-Serine => Ammonia + Pyruvate. L-Serine <=> Pyruvate + Ammonia (R00220, EC 4.3.1.17, 4.3.1.19). Catalysed by L-serine dehydratase: AX769_19375; threonine dehydratase: AX769_08740.
- Ammonia => Carbamoyl phosphate. ATP + Ammonia + HCO3- <=> ADP + Carbamoyl phosphate + H2O (R00150, EC 2.7.2.2). Catalysed by carbamate kinase: AX769_21340.
- D-Gluconic acid => 6-Phospho-D-gluconate. ATP + D-Gluconic acid <=> ADP + 6-Phospho-D-gluconate (R01737, EC 2.7.1.12). Catalysed by gluconokinase: AX769_05330.
- Links beta-D-Glucose and D-Glucono-1,5-lactone. beta-D-Glucose + NAD+ <=> D-Glucono-1,5-lactone + NADH + H+ (R01520, EC 1.1.1.47). Catalysed by glucose 1-dehydrogenase: AX769_13015, AX769_21270.
- D-Glucono-1,5-lactone => D-Gluconic acid. D-Glucono-1,5-lactone + H2O <=> D-Gluconic acid (R01519, EC 3.1.1.17). Catalysed by gluconolactonase: AX769_20225.
- Links beta-D-Glucose and D-Glucono-1,5-lactone. beta-D-Glucose + NADP+ <=> D-Glucono-1,5-lactone + NADPH + H+ (R01521, EC 1.1.1.47). Catalysed by glucose 1-dehydrogenase: AX769_13015, AX769_21270.

Other genes on the map
- AX769_00745: methylisocitrate lyase [K03417; EC 4.1.3.30]

The pathway described above: Carbon metabolism - Frondihabitans sp. PAMC 28766
KEGG pathway frp01200
Class: Pathway map

Modules complete in this genome
- Cysteine biosynthesis, serine => cysteine (M00021)
- Citrate cycle, first carbon oxidation, oxaloacetate => 2-oxoglutarate (M00010)
- Glycolysis, core module involving three-carbon compounds (M00002)
- Pentose phosphate pathway (Pentose phosphate cycle) (M00004)
- PRPP biosynthesis, ribose-5P => PRPP (M00005)
- Pentose phosphate pathway, oxidative phase, glucose-6P => ribulose-5P (M00006)
- Glycolysis (Embden-Meyerhof pathway), glucose => pyruvate (M00001)
- Pentose phosphate pathway, non-oxidative phase, fructose-6P => ribose-5P (M00007)
- Phosphate acetyltransferase-acetate kinase pathway, acetyl-CoA => acetate (M00579)
- Pyruvate oxidation, pyruvate => acetyl-CoA (M00307)
